One subsystem of EMBL GEMs Peptoniphilus senegalensis JC140 type strain JC140, a genome-scale metabolic model of Peptoniphilus senegalensis JC140 type strain JC140: 3 reactions and 2 genes.
The model file names no subsystems; reactions are grouped by the subsystem or pathway that their identifiers have in BiGG, VMH, KEGG or MetaCyc, so a group may be only a fragment of its pathway.

reaction | equation | compartment | EC | gene rule | PMID
Dihydroneopterin aldolase | Dihydroneopterin -> Glycolaldehyde + 2 Amino 4 hydroxy 6 hydroxymethyl 7 8 dihydropteridine | cytosol | - | WP_019108224.1 | -
Dihydropteroate synthase | 4-Aminobenzoate + 2 Amino 4 hydroxy 6 hydroxymethyl 7 8 dihydropteridine -> Dihydropteroate + H2O | cytosol | - | WP_019108084.1 | -
PABB | Chorismate + Ammonium -> 4-amino-4-deoxychorismate + H2O | cytosol | 2.6.1.85 | - | -

Subsystem: Folate biosynthesis